One subsystem of Path2Models BMID000000140251, a genome-scale metabolic model of Desulfovibrio vulgaris subsp. vulgaris (strain DP4): 36 reactions and 53 genes.
The model assigns no subsystems; reactions are grouped by the KEGG pathway of their KEGG reaction, so a group may be only a fragment of its pathway. Arrows are two-way because the pipeline did not curate directions.

1. GDP-L-fucose:NADP+ 4-oxidoreductase (3,5-epimerizing), EC 1.1.1.271
   H(+) + GDP-4-dehydro-6-deoxy-alpha-D-mannose(2-) + NADPH <-> GDP-beta-L-fucose(2-) + NADP(+)  (intracellular)
   Genes: Dvul_2872
   KEGG R05692

2. UDP-N-acetylmuramate:NADP+ oxidoreductase, EC 1.1.1.158
   H(+) + UDP-N-acetyl-3-O-(1-carboxylatovinyl)-alpha-D-glucosamine + NADPH <-> NADP(+) + UDP-N-acetyl-alpha-D-muramate  (intracellular)
   Genes: Dvul_0743 or MetaCyc_GHS0_769_MONOMER
   KEGG R03192

3. UDP-N-acetylmuramate:NADP+ oxidoreductase, EC 1.1.1.158
   H(+) + NADH(2-) + UDP-N-acetyl-3-O-(1-carboxylatovinyl)-alpha-D-glucosamine <-> UDP-N-acetyl-alpha-D-muramate + NAD(+)  (intracellular)
   Genes: Dvul_0743
   KEGG R03191

4. UDP-glucose:NAD+ 6-oxidoreductase, EC 1.1.1.22
   H2O + UDP-D-glucose(2-) + 2 NAD(+) <-> 3 H(+) + 2 NADH(2-) + UDP-alpha-D-glucuronate(3-)  (intracellular)
   Genes: Dvul_1257 or MetaCyc_GHS0_213_MONOMER or MetaCyc_GHS0_1300_MONOMER
   KEGG R00286

5. R06894, EC 1.1.1.-
   H2O + 2 NAD(+) + UDP-N-acetyl-alpha-D-galactosamine <-> 2 H(+) + H(+) + 2 NADH(2-) + UDP-N-2-acetamido-2-deoxy-alpha-D-glucuronate  (intracellular)
   Genes: Dvul_0210
   KEGG R06894

6. GDP-D-mannose:NAD+ 6-oxidoreductase, EC 1.1.1.132
   H2O + 2 NAD(+) + GDP-alpha-D-mannose <-> 3 H(+) + 2 NADH(2-) + GDP-D-mannuronate  (intracellular)
   Genes: MetaCyc_GHS0_213_MONOMER
   KEGG R00880

7. UDP-glucuronate 4-epimerase, EC 5.1.3.6
   UDP-alpha-D-galacturonate <-> UDP-alpha-D-glucuronate(3-)  (intracellular)
   Genes: Dvul_0038
   KEGG R01385

8. GDP-mannose 4,6-hydro-lyase (GDP-4-dehydro-6-deoxy-D-mannose-forming), EC 4.2.1.47
   H2O + GDP-4-dehydro-6-deoxy-alpha-D-mannose(2-) <-> GDP-alpha-D-mannose  (intracellular)
   Genes: Dvul_2488 or MetaCyc_GHS0_2555_MONOMER
   KEGG R00888

9. GTP:alpha-D-mannose-1-phosphate guanylyltransferase, EC 2.7.7.13
   H(+) + GTP + alpha-D-mannose 1-phosphate(2-) <-> diphosphate(3-) + GDP-alpha-D-mannose  (intracellular)
   Genes: Dvul_2267 or MetaCyc_GHS0_2331_MONOMER
   KEGG R00885

10. GDP:D-mannose-1-phosphate guanylyltransferase, EC 2.7.7.22
   H(+) + GDP-alpha-D-mannose + phosphate <-> H(+) + GDP(2-) + alpha-D-mannose 1-phosphate(2-)  (intracellular)
   Genes: Dvul_2267 or MetaCyc_GHS0_2331_MONOMER
   KEGG R00883

11. D-mannose 6-phosphate 1,6-phosphomutase, EC 5.4.2.8
   alpha-D-mannose 1-phosphate(2-) <-> D-mannopyranose 6-phosphate(2-)  (intracellular)
   Genes: Dvul_2278 or MetaCyc_GHS0_2342_MONOMER
   KEGG R01818

12. Protein-N(pai)-phosphohistidine:sugar N(pai)-phosphotransferase, EC 2.7.1.69
   2 H(+) + D-mannopyranose 6-phosphate(2-) + Protein histidine <-> D-mannopyranose + Protein N(pi)-phospho-L-histidine  (intracellular)
   Genes: Dvul_1499 or Dvul_1500 or Dvul_1501 or Dvul_2150
   KEGG R02630

13. ATP:D-mannose 6-phosphotransferase, EC 2.7.1.1, 2.7.1.7
   H(+) + D-mannopyranose 6-phosphate(2-) + ADP <-> D-mannopyranose + ATP  (intracellular)
   Genes: Dvul_1499 or Dvul_1500 or Dvul_1501 or Dvul_2150
   KEGG R01326

14. D-mannose-6-phosphate aldose-ketose-isomerase, EC 5.3.1.8
   beta-D-fructofuranose 6-phosphate(2-) <-> D-mannopyranose 6-phosphate(2-)  (intracellular)
   Genes: Dvul_2267 or MetaCyc_GHS0_2331_MONOMER
   KEGG R00772, R01819

15. UTP:alpha-D-glucose-1-phosphate uridylyltransferase, EC 2.7.7.9
   H(+) + diphosphate(3-) + UDP-D-glucose(2-) <-> H(+) + UTP (3-) + alpha-D-glucose 1-phosphate(2-)  (intracellular)
   Genes: Dvul_0936 or Dvul_1782 or MetaCyc_GHS0_1838_MONOMER or MetaCyc_GHS0_969_MONOMER
   KEGG R00289

16. alpha-D-Glucose 1-phosphate 1,6-phosphomutase, EC 5.4.2.10, 5.4.2.2, 5.4.2.5, 5.4.2.6, 5.4.2.8
   alpha-D-glucose 6-phosphate(2-) <-> alpha-D-glucose 1-phosphate(2-)  (intracellular)
   Genes: Dvul_1648 or Dvul_2278 or MetaCyc_GHS0_1703_MONOMER
   KEGG R00959

17. CTP:alpha-D-glucose-1-phosphate cytidylyltransferase, EC 2.7.7.33
   H(+) + diphosphate(3-) + CDP-D-glucose(2-) <-> H(+) + CTP(3-) + alpha-D-glucose 1-phosphate(2-)  (intracellular)
   Genes: Dvul_2889 or MetaCyc_GHS0_2973_MONOMER
   KEGG R00956

18. CTP:N-acetylneuraminate cytidylyltransferase, EC 2.7.7.43
   H(+) + diphosphate(3-) + CMP-N-acetyl-beta-neuraminate <-> N-acetylneuraminate + CTP(3-)  (intracellular)
   Genes: Dvul_2588
   KEGG R01117

19. phosphoenolpyruvate:N-acetyl-D-mannosamine C-(1-carboxyvinyl)transferase (phosphate-hydrolysing, 2-carboxy-2-oxoethyl-forming), EC 2.5.1.56, 4.1.3.19
   H2O + N-acetyl-alpha-D-mannosamine + phosphoenolpyruvate <-> N-acetylneuraminate + phosphate  (intracellular)
   Genes: Dvul_0364 or Dvul_2590 or Dvul_2635
   KEGG R01804

20. CTP:N-glycoloylneuraminate cytidylyltransferase, EC 2.7.7.43
   H(+) + diphosphate(3-) + CMP-N-glycoloyl-beta-neuraminate(2-) <-> N-glycoloylneuraminate + CTP(3-)  (intracellular)
   Genes: Dvul_2588
   KEGG R04215

21. ATP:alpha-D-glucose-1-phosphate adenylyltransferase, EC 2.7.7.27
   H(+) + ATP + alpha-D-glucose 1-phosphate(2-) <-> diphosphate(3-) + ADP-D-glucose  (intracellular)
   KEGG R00948

22. UTP:N-acetyl-alpha-D-glucosamine-1-phosphate uridylyltransferase, EC 2.7.7.23
   H(+) + diphosphate(3-) + UDP-N-acetyl-alpha-D-glucosamine(2-) <-> H(+) + UTP (3-) + N-acetyl-alpha-D-glucosamine 1-phosphate(2-)  (intracellular)
   Genes: Dvul_0588 or MetaCyc_GHS0_607_MONOMER
   KEGG R00416

23. Acetyl-CoA:D-glucosamine-1-phosphate N-acetyltransferase, EC 2.3.1.157
   H(+) + CoA + N-acetyl-alpha-D-glucosamine 1-phosphate(2-) <-> acetyl-CoA(4-) + alpha-D-glucosamine 1-phosphate(1-)  (intracellular)
   Genes: Dvul_0588 or MetaCyc_GHS0_607_MONOMER
   KEGG R05332

24. D-Glucosamine 1-phosphate 1,6-phosphomutase, EC 5.4.2.10, 5.4.2.2
   alpha-D-glucosamine 1-phosphate(1-) <-> 2-ammonio-2-deoxy-D-glucopyranose 6-phosphate(1-)  (intracellular)
   Genes: Dvul_1783 or MetaCyc_GHS0_1839_MONOMER
   KEGG R02060

25. L-glutamine:D-fructose-6-phosphate isomerase (deaminating), EC 2.6.1.16
   L-glutamine zwitterion + beta-D-fructofuranose 6-phosphate(2-) <-> 2-ammonio-2-deoxy-D-glucopyranose 6-phosphate(1-) + L-glutamate  (intracellular)
   Genes: Dvul_0229 or MetaCyc_GHS0_232_MONOMER
   KEGG R00768

26. D-glucosamine-6-phosphate aminohydrolase (ketol isomerizing), EC 3.5.99.6
   H2O + 2-ammonio-2-deoxy-D-glucopyranose 6-phosphate(1-) <-> NH4(+) + beta-D-fructofuranose 6-phosphate(2-)  (intracellular)
   Genes: Dvul_0229
   KEGG R00765

27. alpha-D-Glucose 6-phosphate ketol-isomerase, EC 5.3.1.9
   beta-D-fructofuranose 6-phosphate(2-) <-> alpha-D-glucose 6-phosphate(2-)  (intracellular)
   Genes: Dvul_0166 or MetaCyc_GHS0_169_MONOMER
   KEGG R02740

28. ATP:alpha-D-glucose 6-phosphotransferase, EC 2.7.1.1, 2.7.1.2
   H(+) + alpha-D-glucose 6-phosphate(2-) + ADP <-> ATP + alpha-D-glucose  (intracellular)
   Genes: Dvul_1958
   KEGG R01786

29. Polyphosphate:D-glucose 6-phosphotransferase, EC 2.7.1.63
   an oligophosphate + alpha-D-glucose <-> an oligophosphate + alpha-D-glucose 6-phosphate(2-)  (intracellular)
   Genes: Dvul_1958
   KEGG R02189

30. UDP-glucose 4-epimerase, EC 5.1.3.2
   UDP-D-glucose(2-) <-> UDP-alpha-D-galactose  (intracellular)
   Genes: Dvul_0376 or Dvul_1708 or Dvul_2392 or Dvul_2641 or MetaCyc_GHS0_1763_MONOMER or MetaCyc_GHS0_2659_MONOMER
   KEGG R00291

31. UDP-N-acetyl-D-glucosamine 4-epimerase, EC 5.1.3.2, 5.1.3.7
   UDP-N-acetyl-alpha-D-glucosamine(2-) <-> UDP-N-acetyl-alpha-D-galactosamine  (intracellular)
   Genes: Dvul_2662
   KEGG R00418

32. Phosphoenolpyruvate:UDP-N-acetyl-D-glucosamine 1-carboxyvinyl-transferase, EC 2.5.1.7
   UDP-N-acetyl-alpha-D-glucosamine(2-) + phosphoenolpyruvate <-> UDP-N-acetyl-3-O-(1-carboxylatovinyl)-alpha-D-glucosamine + phosphate  (intracellular)
   Genes: Dvul_0131 or MetaCyc_GHS0_133_MONOMER
   KEGG R00660

33. CDPglucose 4,6-hydro-lyase, EC 4.2.1.45
   CDP-4-dehydro-6-deoxy-D-glucose(2-) + H2O <-> CDP-D-glucose(2-)  (intracellular)
   Genes: Dvul_2888 or MetaCyc_GHS0_2972_MONOMER
   KEGG R02426

34. phosphoenolpyruvate:N-acetyl-D-mannosamine-6-phosphate C-(1-carboxyvinyl)transferase (phosphate-hydrolysing, 2-carboxy-2-oxoethyl-forming), EC 2.5.1.56, 2.5.1.57
   N-acetyl-D-mannosamine-6-phosphate + H2O + phosphoenolpyruvate <-> N-acetylneuraminate-9-phosphate + phosphate  (intracellular)
   Genes: Dvul_0364 or Dvul_2590 or Dvul_2635 or MetaCyc_GHS0_2657_MONOMER or MetaCyc_GHS0_2704_MONOMER
   KEGG R04435

35. UDP-N-acetyl-D-glucosamine 2-epimerase, EC 3.2.1.-, 3.2.1.183, 5.1.3.14
   H2O + UDP-N-acetyl-alpha-D-glucosamine(2-) <-> H(+) + UDP + N-acetyl-alpha-D-mannosamine  (intracellular)
   Genes: MetaCyc_GHS0_2658_MONOMER
   KEGG R00414

36. UDP-N-acetyl-D-glucosamine 2-epimerase, EC 5.1.3.14
   UDP-N-acetyl-alpha-D-glucosamine(2-) <-> UDP-N-acetyl-alpha-D-mannosamine  (intracellular)
   Genes: MetaCyc_GHS0_2658_MONOMER
   KEGG R00420

Subsystem: Amino sugar and nucleotide sugar metabolism